One subsystem of SRR9275272.asm1 (Gibbons-Lab/2021_microbiome_course_data), a genome-scale metabolic model of an organism or community that the file does not name: 4 reactions and 5 genes.
The model file names no subsystems; reactions are grouped by the subsystem or pathway that their identifiers have in BiGG, VMH, KEGG or MetaCyc, so a group may be only a fragment of its pathway.

1. Selenate adenylyltransferase, EC 2.7.7.4
   ATP + H+ + Selenate => Adenylylselenate + Diphosphate  (cytosol)
   Genes: k141_61_397 or (k141_61_398 and k141_61_399)
   MetaNetX MNXR104310

2. Adenylyl-selenate kinase, EC 2.7.1.25
   Adenylylselenate + ATP => 3'-Phosphoadenylylselenate + ADP + H+  (cytosol)
   Genes: k141_61_397 or (k141_61_398 and k141_61_399)
   MetaNetX MNXR95491

3. O3-Acetyl-L-serine acetate-lyase (adding hydrogen sulfide), cytosol, EC 2.5.1.47
   O-Acetyl-L-serine + Selenide => Acetate + Selenocysteine  (cytosol)
   Genes: k141_85_15
   KEGG R03601; MetaNetX MNXR95414

4. Selenocysteine lyase (nadph)
   NADPH + Selenocysteine => L-Alanine + NADP+ + Selenide  (cytosol)
   Genes: k141_72_57
   MetaNetX MNXR104313

Subsystem: Selenoamino acid metabolism